allOutput (diCenzo-GC/S_meliloti_pSymA_swapping), a genome-scale metabolic model of an organism or community that the file does not name: subsystems with one or two reactions
The model file names no subsystems; reactions are grouped by the subsystem or pathway that their identifiers have in BiGG, VMH, KEGG or MetaCyc, so a group may be only a fragment of its pathway.

1. Pyrophosphate phosphohydrolase, EC 3.6.1.1
   H2O + PPi -> 2 H+ + 2 Phosphate  (cytosol)
   Genes: smc03239 or (smc03239)
2. pyrophosphate-energized proton pump, EC 3.6.1.1
   H2O [cytosol] + PPi [cytosol] -> H+ [extracellular space] + H+ [cytosol] + 2 Phosphate [cytosol]
   Genes: smc01780 or smc01780
Subsystem: (aminomethyl)phosphonate degradation

1. Malate NAD oxidoreductase decarboxylating, EC 1.1.1.83
   NAD + D-Malate -> NADH + CO2 + Pyruvate  (cytosol)
   Genes: Annotated_BL225C.CDS.10619 and Annotated_BL225C.CDS.10619
2. Acetoacetate:CoA ligase (AMP-forming), EC 6.2.1.16
   CoA + H+ + ATP + Acetoacetate -> PPi + AMP + Acetoacetyl-CoA  (cytosol)
   Genes: ((smc00774 or Annotated_BL225C.CDS.11220) or ((smc00592 or smc02162 or smc00965 or smc00261))) or (((smc00774) or ((smc00592 or smc02162 or smc00965 or smc00261))))
Subsystem: Butanoate metabolism

1. Acetyl-CoA:orthophosphate acetyltransferase, EC 2.3.1.8
   H+ + Phosphate + Acetyl-CoA <-> CoA + Acetylphosphate  (cytosol)
   Genes: Annotated_BL225C.CDS.12426 or ((smb21532) or (Annotated_BL225C.CDS.11280))
2. ATP:acetate phosphotransferase, EC 2.7.2.1, 2.7.2.15
   H+ + ATP + Acetate <-> ADP + Acetylphosphate  (cytosol)
   Genes: Annotated_BL225C.CDS.12540 or ((smb21184) or (Annotated_BL225C.CDS.11281))
Subsystem: Taurine and hypotaurine metabolism

1. Superoxide:superoxide oxidoreductase, EC 1.15.1.1
   2 O2- -> H2O2 + O2  (cytosol)
   Genes: (smc00043 or smc02597) or ((smc00043 or smc02597))
Subsystem: superoxide radicals degradation

1. Phosphonoacetate phosphonohydrolase, EC 3.11.1.2
   H2O + Fosfonet <-> Phosphate + Acetate  (cytosol)
   Genes: Annotated_BL225C.CDS.12420 or (smb21538)
2. (2-Aminoethyl)phosphonate:pyruvate aminotransferase, EC 2.6.1.37
   Pyruvate + Ciliatine <-> L-Alanine + Phosphonoacetaldehyde  (cytosol)
   Genes: Annotated_BL225C.CDS.12421 or ((smb21537))
Subsystem: Phosphonate and phosphinate metabolism

1. Succinate:(acceptor) oxidoreductase, EC 1.3.99.1
   FADH2 + Fumarate <-> FAD + Succinate  (cytosol)
   Genes: (smc02466 and smc02465 and smc02464 and smc02463) or ((smc02466 and smc02465 and smc02464 and smc02463))
Subsystem: Carbon fixation pathways in prokaryotes

1. GTP 7,8-8,9-dihydrolase, EC 3.5.4.16
   H2O + GTP -> H+ + Formate + 7,8-Dihydroneopterin 3'-triphosphate  (cytosol)
   Genes: smc01005 or (smc01005)
2. 1,4-dihydroxy-2-naphthoate octaprenyltransferase, EC 2.5.1.74
   H+ + 1-4-Dihydroxy-2-naphthoate + Farnesylfarnesylgeraniol -> PPi + CO2 + 2-Demethylmenaquinol 8  (cytosol)
   Genes: unknown gene
Subsystem: superpathway of chorismate metabolism

1. Formamide amidohydrolase, EC 3.5.1.49
   H2O + Formamide <-> NH3 + Formate  (cytosol)
   Genes: smc04290 or smc04290
2. (5-Glutamyl)-peptide:amino-acid 5-glutamyltransferase, EC 2.3.2.2
   L-Glutamate + L-3-Cyanoalanine <-> H2O + gamma-Glutamyl-beta-cyanoalanine  (cytosol)
   Genes: Annotated_BL225C.CDS.13445 or ((smb20585))
Subsystem: Cyanoamino acid metabolism

1. L-Tryptophan decarboxy-lyase, EC 4.1.1.105, 4.1.1.28
   H+ + L-Tryptophan -> CO2 + Tryptamine  (cytosol)
   Genes: Annotated_BL225C.CDS.13690 or ((smb21414))
2. Indole-3-acetamide amidohydrolase, EC 3.5.1.4
   H2O + Indole-3-acetamide -> NH3 + Indoleacetate  (cytosol)
   Genes: Annotated_BL225C.CDS.11770
Subsystem: Tryptophan metabolism

1. salicylate,NADH:oxygen oxidoreductase (1-hydroxylating,, EC 1.14.13.1
   NADH + 2 H+ + O2 + SALC -> NAD + H2O + CO2 + Catechol  (cytosol)
   Genes: smc02116 or (smc02116)
Subsystem: Dioxin degradation

1. D-Glucose-6-phosphate:NADP+ 1-oxoreductase, EC 1.1.1.363, 1.1.1.49
   NADP + D-glucose-6-phosphate <-> NADPH + H+ + 6-phospho-D-glucono-1-5-lactone  (cytosol)
   Genes: smc03070 or (smc03070)
Subsystem: pentose phosphate pathway (oxidative branch) I

1. UDPglucose:D-glucose-6-phosphate 1-alpha-D-glucosyltransferase, EC 2.4.1.15
   UDP-glucose + D-glucose-6-phosphate <-> UDP + Trehalose 6-phosphate  (cytosol)
   Genes: Annotated_BL225C.CDS.11064
Subsystem: trehalose biosynthesis I

1. Choline sulfate sulfohydrolase, EC 3.1.6.6
   H2O + Choline sulfate -> H+ + Sulfate + Choline  (cytosol)
   Genes: smc00127 or (smc00127)
Subsystem: choline-O-sulfate degradation

1. (S)-3-Hydroxy-3-methylglutaryl-CoA acetoacetate-lyase, EC 4.1.3.4
   HMG-CoA <-> Acetyl-CoA + Acetoacetate  (cytosol)
   Genes: Annotated_BL225C.CDS.12684 or ((smb21125))
2. 3 Hydroxybutanoate NAD oxidoreductase, EC 1.1.1.30
   NAD + (R)-3-Hydroxybutanoate <-> NADH + H+ + Acetoacetate  (cytosol)
   Genes: Annotated_BL225C.CDS.12267 or ((smb21010))
Subsystem: Synthesis and degradation of ketone bodies

1. D-Arabinose-5-phosphate ketol-isomerase, EC 5.3.1.13
   D-Arabinose5-phosphate <-> D-Ribulose5-phosphate  (cytosol)
   Genes: (smc02268 or smb20830) or ((smc02268) or (Annotated_BL225C.CDS.12803))
Subsystem: superpathway of (Kdo)2-lipid A biosynthesis

1. UDP galactose:undecaprenyl-phosphate galactose phosphotransferase, EC 2.7.8.6
   UDP-galactose + Undecaprenylphosphate <-> UMP + alpha-D-Galactosyl-diphosphoundecaprenol  (cytosol)
   Genes: Annotated_BL225C.CDS.12329 or (smb20946)
Subsystem: succinoglycan biosynthesis

1. L-Glutamate:methylamine ligase (ADP-forming), EC 6.3.4.12
   ATP + L-Glutamate + Methanamine <-> H+ + Phosphate + ADP + N5-Methyl-L-glutamine  (cytosol)
   Genes: smc02613 or smc02613
Subsystem: superpathway of trimethylamine degradation

1. L-Aspartate-4-semialdehyde hydro-lyase (adding pyruvate and, EC 4.2.1.52
   Pyruvate + L-Aspartate4-semialdehyde -> 2 H2O + H+ + Dihydrodipicolinate  (cytosol)
   Genes: (Annotated_BL225C.CDS.11354 or smc02404 or Annotated_BL225C.CDS.13234 or Annotated_BL225C.CDS.13597 or smc03259) or (smc02404 or (smb20140) or (smb21508))
Subsystem: L-lysine biosynthesis I

1. 2-Aminoadipate 6-semialdehyde, EC 1.4.1.18
   2-Aminoadipate 6-semialdehyde -> H2O + H+ + delta1-Piperideine-6-L-carboxylate  (cytosol)
   Genes: none (spontaneous)
Subsystem: Tropane, piperidine and pyridine alkaloid biosynthesis

1. 2-Methylpropanoyl-CoA:(acceptor) 2,3-oxidoreductase, EC 1.3.8.-
   FADH2 + Methacrylyl-CoA -> FAD + Isobutyryl-CoA  (cytosol)
   Genes: Annotated_BL225C.CDS.13489 or ((smb20753))
Subsystem: L-valine degradation I

1. 4-Nitrophenyl phosphate phosphohydrolase, EC 3.1.3.1, 3.1.3.2, 3.1.3.41
   H2O + 4-Nitrophenyl phosphate -> H+ + Phosphate + PNP  (cytosol)
   Genes: (smc01907 or smc03108) or ((smc01907 or smc03108) or (Annotated_BL225C.CDS.12810 or Annotated_BL225C.CDS.6990))
Subsystem: Aminobenzoate degradation

1. Isochorismate pyruvate-hydrolase, EC 3.3.2.1
   H2O + Isochorismate -> Pyruvate + 2,3-Dihydroxy-2,3-dihydrobenzoate  (cytosol)
   Genes: Annotated_BL225C.CDS.5408
Subsystem: Biosynthesis of siderophore group nonribosomal peptides

1. ATP:selenide, water phosphotransferase, EC 2.7.9.3
   H2O + ATP + Selenide <-> 2 H+ + Phosphate + AMP + Selenophosphate  (cytosol)
   Genes: Annotated_BL225C.CDS.10942
Subsystem: Selenocompound metabolism

1. L-2-amino-3-oxobutanoate decarboxylation (spontaneous)
   H+ + L-2-Amino-acetoacetate -> CO2 + Aminoacetone  (cytosol)
   Genes: none (spontaneous)
Subsystem: aminopropanol phosphate biosynthesis II

1. 2,5-Dihydro-5-oxofuran-2-acetate lyase (decyclizing), EC 5.5.1.1
   Muconolactone <-> H+ + cis,cis-Muconate  (cytosol)
   Genes: smc00459 or smc00459
Subsystem: catechol degradation to beta-ketoadipate

1. rxn03906, EC 1.14.13.1, 1.14.13.135
   NADH + 2 H+ + O2 + 1-Hydroxy-2-naphthoate -> NAD + H2O + CO2 + 1,2-Naphthalenediol  (cytosol)
   Genes: smc02116 or (smc02116)
Subsystem: Polycyclic aromatic hydrocarbon degradation

1. FMNH2:NAD+ oxidoreductase, EC 1.5.1.-, 1.5.1.29, 1.5.1.39
   NADH + H+ + FMN -> NAD + FMNH2  (cytosol)
   Genes: Annotated_BL225C.CDS.13457 or ((smb20573))
2. FMNH2:NADP+ oxidoreductase, EC 1.5.1.-, 1.5.1.29, 1.5.1.38
   NADPH + H+ + FMN -> NADP + FMNH2  (cytosol)
   Genes: Annotated_BL225C.CDS.13457 or ((smb20573))
Subsystem: Butirosin and neomycin biosynthesis

1. Molybdate ABC transport, EC 3.6.3.29, 3.A.1.8.-
   Molybdate [extracellular space] + H2O [cytosol] + ATP [cytosol] -> H+ [cytosol] + Phosphate [cytosol] + ADP [cytosol] + Molybdate [cytosol]
   Genes: (smc03196 and smc03197 and smc03198) or (smc03196 and smc03197 and smc03198)
Subsystem: molybdenum cofactor biosynthesis

1. fatty-acid--CoA ligase (tetradecanoate), EC 6.2.1.3
   CoA + H+ + ATP + Myristic acid -> PPi + AMP + Myristoyl-CoA  (cytosol)
   Genes: (smc00592 or smc02162 or smc00965 or smc00261) or ((smc00592 or smc02162 or smc00965 or smc00261))
2. fatty-acid--CoA ligase (octadecanoate), EC 6.2.1.3
   CoA + H+ + ATP + ocdca -> PPi + AMP + strcoa  (cytosol)
   Genes: (smc00592 or smc02162 or smc00965 or smc00261) or ((smc00592 or smc02162 or smc00965 or smc00261))
Subsystem: long-chain fatty acid activation

1. dihydoorotic acid dehydrogenase (quinone8), EC 1.3.3.1, 1.3.5.2
   Ubiquinone-8 + S-Dihydroorotate -> Orotate + Ubiquinol-8  (cytosol)
   Genes: smc02245 or (smc02245)
Subsystem: superpathway of histidine, purine, and pyrimidine biosynthesis

1. enoyl-[acyl-carrier-protein] reductase (NADH) (n-C16:0), EC 1.3.1.9
   NADH + H+ + (2E)-Hexadecenoyl-[acp] -> NAD + Palmitoyl-ACP  (cytosol)
   Genes: (smc00005 and smc00326) or (smc00005 and smc00326)
2. fatty-acyl-ACP hydrolase, EC 3.1.2.14
   H2O + Palmitoyl-ACP -> H+ + Palmitate + ACP  (cytosol)
   Genes: smc02273 or smc02273
Subsystem: superpathway of fatty acid biosynthesis II (plant)

1. glycerol-3-phosphate dehydrogenase (ubiquinone-8), EC 1.1.5.3, 1.1.99.5
   Ubiquinone-8 + Glycerol-3-phosphate -> Glycerone-phosphate + Ubiquinol-8  (cytosol)
   Genes: smc02520 or (smc02520)
2. glycerol-3-phosphate dehydrogenase (demethylmenaquinone-8), EC 1.1.5.3, 1.1.99.5
   Glycerol-3-phosphate + 2-Demethylmenaquinone 8 -> Glycerone-phosphate + 2-Demethylmenaquinol 8  (cytosol)
   Genes: smc02520 or (smc02520)
Subsystem: glycerol-3-phosphate to cytochrome bo oxidase electron transfer

1. heptosyltransferase I (LPS core synthesis), EC 2.4.-.-
   ADP-L-glycero-D-manno-heptose + kdo2-lipid a -> ADP + heptosyl-kdo2-lipidA  (cytosol)
   Genes: unknown gene
2. heptosyltransferase II (LPS core synthesis), EC 2.-.-.-
   ADP-L-glycero-D-manno-heptose + heptosyl-kdo2-lipidA -> ADP + heptosyl-heptosyl-kdo2-lipidA  (cytosol)
   Genes: unknown gene
Subsystem: Lipid A-core biosynthesis (E. coli K-12)

1. NADH dehydrogenase (ubiquinone-8 ), EC 1.6.5.2, 1.6.5.3, 1.6.5.9
   NADH + Ubiquinone-8 + H+ -> NAD + Ubiquinol-8  (cytosol)
   Genes: (smc04452 or Annotated_BL225C.CDS.12248) or ((smc04452 or (smb20861)))
Subsystem: aerobic respiration I (cytochrome c)

1. ATP synthase (four protons for one ATP), EC 3.6.3.14, 7.1.2.2
   4 H+ [extracellular space] + Phosphate [cytosol] + ADP [cytosol] <-> H2O [cytosol] + 3 H+ [cytosol] + ATP [cytosol]
   Genes: (smc00870 and smc02498 and (smc00868 or smc00869) and smc00872 and smc02501 and smc02500 and smc02499 and smc00871 and smc02502) or ((smc00870 and smc02498 and (smc00868 or smc00869) and smc00872 and smc02501 and smc02500 and smc02499 and smc00871 and smc02502))
Subsystem: ATP biosynthesis

1. stearoyl-glycerol-3-phosphate O-acyltransferase, EC 2.3.1.15
   Glycerol-3-phosphate + strcoa -> CoA + 1-octadecanoyl-sn-glycerol 3-phosphate  (cytosol)
   Genes: (smc01362 and smc01784) or ((smc01362 and smc01784))
Subsystem: superpathway of phospholipid biosynthesis I (bacteria)